Gallimonas_sp944367465_corn_gapFilled_adapted (ParkinsonLab/Chicken_microbiome): glucose and glucose-1-phosphate degradation
Organism: an organism or community that the file does not name
5 reactions and 1 gene.

reaction | equation | compartment | EC | gene rule | PMID
alpha-D-Glucose 1-phosphate 1,6-phosphomutase | Glucose-1-phosphate <=> D-glucose-6-phosphate | cytosol | 5.4.2.2, 2.7.5.1 | k141_796_343_1857 | -
D-Ribose 1,5-phosphomutase | Ribose 1-phosphate <=> ribose-5-phosphate | cytosol | 5.4.2.2, 2.7.5.1 | k141_796_343_1857 | -
alpha-D-Hexose 1-phosphate 1,6-phosphomutase | alpha-D-Hexose 1-phosphate <=> alpha-D-Hexose 6-phosphate | cytosol | 5.4.2.2, 2.7.5.1 | k141_796_343_1857 | -
alpha-D-glucose 1,6-phosphomutase | Glucose-1-phosphate <=> beta-D-Glucose 6-phosphate | cytosol | 5.4.2.2, 2.7.5.1 | k141_796_343_1857 | -
D-Ribose 1,5-phosphomutase | Ribose 1-phosphate <=> alpha-D-Ribose 5-phosphate | cytosol | 5.4.2.2, 2.7.5.1 | k141_796_343_1857 | -